Arginine and proline metabolism in Escherichia coli O55:H7 str. CB9615
Subsystem of Escherichia_45 (cgj-tang/MAMBO_MCMC_run), a genome-scale metabolic model of Escherichia coli O55:H7 str. CB9615. It holds 33 reactions and 41 genes.
The model file names no subsystems; reactions are grouped by the subsystem or pathway that their identifiers have in BiGG, VMH, KEGG or MetaCyc, so a group may be only a fragment of its pathway.

1. Creatinine iminohydrolase (rxn02090_c0), EC 3.5.4.1, 3.5.4.21
   H2O + H+ + Creatinine <=> NH3 + N-Methylhydantoin  (cytosol_0)
   Genes: fig|701177.3.peg.1608

2. 1-Pyrroline-4-hydroxy-2-carboxylate aminohydrolase (decyclizing) (rxn01635_c0), EC 3.5.4.22
   NH3 + 2,5-Dioxopentanoate => H2O + H+ + 1-Pyrroline-4-hydroxy-2-carboxylate  (cytosol_0)
   Genes: fig|701177.3.peg.519

3. gamma-glutamyl-gamma aminobutyric acid dehydrogenase (rxn05127_c0), EC 1.2.1.-
   H2O + NADP + gamma-glutamyl-gamma-butyraldehyde => NADPH + 2 H+ + gamma-Glutamyl-GABA  (cytosol_0)
   Genes: (fig|701177.3.peg.1639) or (fig|701177.3.peg.4149)

4. Proline dehydrogenase (rxn09188_c0), EC 1.5.99.8
   FAD + L-Proline <=> FADH2 + 1-Pyrroline-5-carboxylate  (cytosol_0)
   Genes: fig|701177.3.peg.1235

5. L-Proline:NADP+ 5-oxidoreductase (rxn00931_c0), EC 1.5.1.2
   NADP + L-Proline <=> NADPH + 2 H+ + 1-Pyrroline-5-carboxylate  (cytosol_0)
   Genes: fig|701177.3.peg.484

6. L-Proline:NAD+ 5-oxidoreductase (rxn00929_c0), EC 1.5.1.2
   NAD + L-Proline <=> NADH + 2 H+ + 1-Pyrroline-5-carboxylate  (cytosol_0)
   Genes: fig|701177.3.peg.484

7. N2-Acetyl-L-ornithine:2-oxoglutarate aminotransferase (rxn01637_c0), EC 2.6.1.11
   2-Oxoglutarate + N-Acetylornithine <=> L-Glutamate + 2-Acetamido-5-oxopentanoate  (cytosol_0)
   Genes: fig|701177.3.peg.4076

8. N2-succinyl-L-ornithine:2-oxoglutarate 5-aminotransferase (rxn02944_c0), EC 2.6.1.13, 2.6.1.81
   2-Oxoglutarate + N2-Succinyl-L-ornithine <=> L-Glutamate + N-Succinyl-L-glutamate 5-semialdehyde  (cytosol_0)
   Genes: fig|701177.3.peg.2196

9. ATP:L-glutamate 5-phosphotransferase (rxn00179_c0), EC 2.7.2.11
   ATP + L-Glutamate <=> ADP + L-Glutamyl 5-phosphate  (cytosol_0)
   Genes: (fig|701177.3.peg.277) or (fig|701177.3.peg.3854)

10. L glutamate 5 semialdehyde NADP 5 oxidoreductase phosphorylating (rxn02373_c0), EC 1.2.1.41
   NADPH + H+ + L-Glutamyl 5-phosphate => NADP + Phosphate + L-Glutamate5-semialdehyde  (cytosol_0)
   Genes: fig|701177.3.peg.278

11. L-glutamate 5-semialdehyde dehydratase (spontaneous) (rxn02374_c0)
   L-Glutamate5-semialdehyde => H2O + H+ + 1-Pyrroline-5-carboxylate  (cytosol_0)
   Genes: unknown gene

12. L-Glutamate 5-semialdehyde:NAD+ oxidoreductase (rxn00183_c0), EC 1.2.1.88, 1.5.1.12
   H2O + NAD + L-Glutamate5-semialdehyde => NADH + L-Glutamate + 2 H+  (cytosol_0)
   Genes: fig|701177.3.peg.1235

13. Acetyl-CoA:L-glutamate N-acetyltransferase (rxn00192_c0), EC 2.3.1.1
   Acetyl-CoA + L-Glutamate => CoA + H+ + N-Acetyl-L-glutamate  (cytosol_0)
   Genes: fig|701177.3.peg.3488

14. ATP:N-acetyl-L-glutamate 5-phosphotransferase (rxn01917_c0), EC 2.7.2.8
   ATP + N-Acetyl-L-glutamate <=> ADP + n-acetylglutamyl-phosphate  (cytosol_0)
   Genes: (fig|701177.3.peg.4780) or (fig|701177.3.peg.4780)

15. N acetyl L glutamate 5 semialdehyde NADP 5 oxidoreductase phosphrylating (rxn02465_c0), EC 1.2.1.38
   NADPH + H+ + n-acetylglutamyl-phosphate => NADP + Phosphate + 2-Acetamido-5-oxopentanoate  (cytosol_0)
   Genes: fig|701177.3.peg.4779

16. putrescine:2-oxoglutarate aminotransferase (rxn00856_c0), EC 2.6.1.29, 2.6.1.82
   2-Oxoglutarate + Putrescine <=> L-Glutamate + 4-Aminobutanal  (cytosol_0)
   Genes: fig|701177.3.peg.3812

17. N-succinyl-L-glutamate amidohydrolase (rxn00291_c0), EC 3.5.1.96
   H2O + N-Succinyl-L-glutamate <=> L-Glutamate + Succinate  (cytosol_0)
   Genes: (fig|701177.3.peg.2192) or (fig|701177.3.peg.2192)

18. 4-aminobutanal:NAD+ 1-oxidoreductase (rxn01851_c0), EC 1.2.1.-, 1.2.1.19, 1.2.1.3
   H2O + NAD + 4-Aminobutanal => NADH + 2 H+ + GABA  (cytosol_0)
   Genes: (fig|701177.3.peg.1792) or (fig|701177.3.peg.4149) or (fig|701177.3.peg.1766)

19. 4-Guanidinobutanoate amidinohydrolase (rxn01462_c0), EC 3.5.3.7
   H2O + 4-Guanidinobutanoate <=> Urea + GABA  (cytosol_0)
   Genes: fig|701177.3.peg.437

20. L Arginine 4 aminobutanoate amidinotransferase (rxn01461_c0), EC 2.1.4.1
   L-Arginine + GABA <=> Ornithine + 4-Guanidinobutanoate  (cytosol_0)
   Genes: (fig|701177.3.peg.3017) or (fig|701177.3.peg.4768) or (fig|701177.3.peg.7) or (fig|701177.3.peg.1035)

21. L ornithine carboxy lyase putrescine forming (rxn00470_c0), EC 4.1.1.17
   Ornithine + H+ => CO2 + Putrescine  (cytosol_0)
   Genes: ((fig|701177.3.peg.848) or (fig|701177.3.peg.3639)) or (fig|701177.3.peg.3509)

22. N2-Acetyl-L-ornithine amidohydrolase (rxn00469_c0), EC 3.5.1.14, 3.5.1.16
   H2O + N-Acetylornithine <=> Acetate + Ornithine  (cytosol_0)
   Genes: (fig|701177.3.peg.4778) or ((fig|701177.3.peg.1881) or (fig|701177.3.peg.597))

23. Carbamoyl-phosphate:L-ornithine carbamoyltransferase (rxn01019_c0), EC 2.1.3.3
   Ornithine + Carbamoylphosphate => Phosphate + H+ + Citrulline  (cytosol_0)
   Genes: fig|701177.3.peg.5087

24. N-succinyl-L-glutamate 5-semialdehyde:NAD+ oxidoreductase (rxn03422_c0), EC 1.2.1.-, 1.2.1.71
   H2O + NAD + N-Succinyl-L-glutamate 5-semialdehyde => NADH + 2 H+ + N-Succinyl-L-glutamate  (cytosol_0)
   Genes: fig|701177.3.peg.2194

25. 4-Guanidinobutanamide amidohydrolase (rxn02275_c0), EC 3.5.1.4
   H2O + 4-Guanidinobutanamide => NH3 + 4-Guanidinobutanoate  (cytosol_0)
   Genes: fig|701177.3.peg.252

26. L arginine carboxy lyase agmatine forming (rxn00405_c0), EC 4.1.1.19
   L-Arginine + H+ => CO2 + Agmatine  (cytosol_0)
   Genes: (fig|701177.3.peg.4949) or (fig|701177.3.peg.3612)

27. Agmatine amidinohydrolase (rxn00858_c0), EC 3.5.3.11
   H2O + Agmatine => Urea + Putrescine  (cytosol_0)
   Genes: fig|701177.3.peg.3610

28. succinyl-CoA:L-arginine N2-succinyltransferase (rxn00601_c0), EC 2.3.1.109
   L-Arginine + Succinyl-CoA => CoA + H+ + N2-Succinyl-L-arginine  (cytosol_0)
   Genes: fig|701177.3.peg.2195

29. N2-succinyl-L-arginine iminohydrolase (decarboxylating) (rxn02927_c0), EC 2.6.1.69, 3.5.3.23
   2 H2O + 2 H+ + N2-Succinyl-L-arginine => CO2 + 2 NH3 + N2-Succinyl-L-ornithine  (cytosol_0)
   Genes: fig|701177.3.peg.2193

30. carbamoyl-phosphate:N2-acetyl-L-ornithine carbamoyltransferase (rxn05012_c0), EC 2.1.3.9
   Carbamoylphosphate + N-Acetylornithine => Phosphate + H+ + N-Acetyl-L-citrulline  (cytosol_0)
   Genes: (fig|701177.3.peg.3608) or (fig|701177.3.peg.3018)

31. trans 4 Hydroxy L proline acceptor oxidoreductase (rxn02359_c0), EC 1.5.-.-
   FAD + trans-4-Hydroxy-L-proline <=> FADH2 + 3-Hydroxy-L-1-pyrroline-5-carboxylate  (cytosol_0)
   Genes: fig|701177.3.peg.1235

32. rxn05126 (rxn05126_c0), EC 1.2.1.-
   H2O + NAD + gamma-glutamyl-gamma-butyraldehyde => NADH + 2 H+ + gamma-Glutamyl-GABA  (cytosol_0)
   Genes: (fig|701177.3.peg.1639) or (fig|701177.3.peg.4149)

33. Urea-1-carboxylate amidohydrolase (rxn00002_c0), EC 3.5.1.54
   H2O + 3 H+ + Allophanate => 2 CO2 + 2 NH3  (cytosol_0)
   Genes: (fig|701177.3.peg.864) and (fig|701177.3.peg.863)